# Cardiolipin Biosynthesis CL(i-12:0/a-21:0/a-13:0/a-25:0) (SMP0050437, PW051345)

Organism: Homo sapiens
Category: Disease

## Description
Cardiolipin (CL) is an important component of the inner mitochondrial membrane where it constitutes about 20% of the total lipid composition. It is essential for the optimal function of numerous enzymes that are involved in mitochondrial energy metabolism. (Wikipedia) Cardiolipin biosynthesis occurs mainly in the mitochondria, but there also exists an alternative synthesis route for CDP-diacylglycerol that takes place in the endoplasmic reticulum. This second route may supplement this pathway. All membrane-localized enzymes are coloured dark green in the image. First, dihydroxyacetone phosphate (or glycerone phosphate) from glycolysis is used by the cytosolic enzyme glycerol-3-phosphate dehydrogenase [NAD(+)] to synthesize sn-glycerol 3-phosphate. Second, the mitochondrial outer membrane enzyme glycerol-3-phosphate acyltransferase esterifies an acyl-group to the sn-1 position of sn-glycerol 3-phosphate to form 1-acyl-sn-glycerol 3-phosphate (lysophosphatidic acid or LPA). Third, the enzyme 1-acyl-sn-glycerol-3-phosphate acyltransferase converts LPA into phosphatidic acid (PA or 1,2-diacyl-sn-glycerol 3-phosphate) by esterifying an acyl-group to the sn-2 position of the glycerol backbone. PA is then transferred to the inner mitochondrial membrane to continue cardiolipin synthesis. Fourth, magnesium-dependent phosphatidate cytidylyltransferase catalyzes the conversion of PA into CDP-diacylglycerol. Fifth, CDP-diacylglycerol--glycerol-3-phosphate 3-phosphatidyltransferase synthesizes phosphatidylglycerophosphate (PGP). Sixth, phosphatidylglycerophosphatase and protein-tyrosine phosphatase dephosphorylates PGP to form phosphatidylglycerol (PG). Last, cardiolipin synthase catalyzes the synthesis of cardiolipin by transferring a phosphatidyl group from a second CDP-diacylglycerol to PG. It requires a divalent metal cation cofactor. Newly synthesized cardiolipins undergo remodeling, a process carried out by the enzyme tafazzin. A mutated tafazzin gene disrupts this post-synthetic remodeling and causes Barth syndrome (BTHS), an X-linked human disease (PMID: 16973164). BTHS patients seem to lack acyl specificity and consequently, many potential cardiolipin species can exist (PMID: 16226238).

## Steps
1. NADH + Dihydroxyacetone phosphate + Hydrogen Ion => NAD + Glycerol 3-phosphate; catalyst: Glycerol-3-phosphate dehydrogenase [NAD(+)], cytoplasmic (GPD1)
2. Isododecanoyl-CoA + Glycerol 3-phosphate => Coenzyme A + LPA(i-12:0/0:0); catalyst: Glycerol-3-phosphate acyltransferase 1, mitochondrial (GPAM)
3. LPA(i-12:0/0:0) + Anteisoheneicosanoyl-CoA => Coenzyme A + PA(i-12:0/a-21:0); catalyst: 1-acyl-sn-glycerol-3-phosphate acyltransferase epsilon (AGPAT5)
4. Cytidine triphosphate + PA(i-12:0/a-21:0) => CDP-DG(i-12:0/a-21:0) + Pyrophosphate; catalyst: Phosphatidate cytidylyltransferase 2 (CDS2); EC 2.7.7.41
5. CDP-DG(i-12:0/a-21:0) + Glycerol 3-phosphate => Cytidine monophosphate + PGP(i-12:0/a-21:0); catalyst: CDP-diacylglycerol--glycerol-3-phosphate 3-phosphatidyltransferase, mitochondrial (PGS1); EC 2.7.8.5
6. Water + PGP(i-12:0/a-21:0) => Phosphate + PG(i-12:0/a-21:0); catalyst: Phosphatidylglycerophosphatase and protein-tyrosine phosphatase 1 (PTPMT1)
7. CDP-DG(a-13:0/a-25:0) + PG(i-12:0/a-21:0) => Cytidine monophosphate + CL(i-12:0/a-21:0/a-13:0/a-25:0); catalyst: Cardiolipin synthase (CRLS1)

## Linked pathways
Glycolysis via Dihydroxyacetone phosphate

## Proteins
Phosphatidate cytidylyltransferase 2 (CDS2, O95674); Cardiolipin synthase (CRLS1, Q9UJA2); CDP-diacylglycerol--glycerol-3-phosphate 3-phosphatidyltransferase, mitochondrial (PGS1, Q32NB8); Glycerol-3-phosphate acyltransferase 1, mitochondrial (GPAM, Q9HCL2); Glycerol-3-phosphate dehydrogenase [NAD(+)], cytoplasmic (GPD1, P21695); Phosphatidylglycerophosphatase and protein-tyrosine phosphatase 1 (PTPMT1, Q8WUK0); 1-acyl-sn-glycerol-3-phosphate acyltransferase epsilon (AGPAT5, Q9NUQ2)

## Metabolites
Anteisoheneicosanoyl-CoA; CDP-DG(a-13:0/a-25:0); CDP-DG(i-12:0/a-21:0); CL(i-12:0/a-21:0/a-13:0/a-25:0); Coenzyme A; Cytidine monophosphate; Cytidine triphosphate; Dihydroxyacetone phosphate; Glycerol 3-phosphate; Hydrogen Ion; Isododecanoyl-CoA; LPA(i-12:0/0:0); NAD; NADH; PA(i-12:0/a-21:0); PG(i-12:0/a-21:0); PGP(i-12:0/a-21:0); Phosphate; Pyrophosphate; Water

## References
PMID 16678169, PMID 21173190, PMID 22409430, PMID 18238778, PMID 16460752, PMID 24549054, PMID 7772607, PMID 14702039, PMID 17974005